One subsystem of SRR9275558.asm1 (Gibbons-Lab/2021_microbiome_course_data), a genome-scale metabolic model of an organism or community that the file does not name: 8 reactions and 3 genes.
The model file names no subsystems; reactions are grouped by the subsystem or pathway that their identifiers have in BiGG, VMH, KEGG or MetaCyc, so a group may be only a fragment of its pathway.

- 2-C-methyl-D-erythritol 2,4-cyclodiphosphate + 2 Reduced ferredoxin => 2 Oxidized ferredoxin + H2O + Hmbpp c in the cytosol. HMEDS, encoded by k141_38_148.
- 2 H+ + Hmbpp c + NADH => H2O + Isopentenyl diphosphate + NAD+ in the cytosol. HMEDR, encoded by k141_42_15.
- Farnesyl diphosphate + 7 Isopentenyl diphosphate => (E,E,E,E,E,E,E,Z,Z) Decaprenyl diphosphate + 7 Diphosphate in the cytosol. DCPDPS, no gene assigned.
- (E,E,E,E,E,E,E,Z,Z) Decaprenyl diphosphate + Isopentenyl diphosphate + H+ => Diphosphate + Undecaprenyl diphosphate in the cytosol. UDPDPS2, encoded by k141_38_151.
- Farnesyl diphosphate + 7 Isopentenyl diphosphate => All trans Decaprenyl diphosphate + 7 Diphosphate in the cytosol. Decaprenyl synthase (EC 2.5.1.91), encoded by k141_38_151.
- All trans Decaprenyl diphosphate + Isopentenyl diphosphate + H+ => Diphosphate + Undecaprenyl diphosphate in the cytosol. Undecaprenyl-diphosphate synthase, encoded by k141_38_151.
- Geranylgeranyl diphosphate + 7 Isopentenyl diphosphate + H+ => 7 Diphosphate + Undecaprenyl diphosphate in the cytosol. IPDPUDCT, encoded by k141_38_151.
- 2-C-methyl-D-erythritol 2,4-cyclodiphosphate + H+ => 1-hydroxy-2-methyl-2-(E)-butenyl 4-diphosphate + H2O in the cytosol. 2C-methyl-D-erythritol 2,4 cyclodiphosphate dehydratase, encoded by k141_38_148.

Subsystem: Polyprenyl Metabolism